One subsystem of Path2Models BMID000000141447, a genome-scale metabolic model of Clostridium acetobutylicum (strain ATCC 824 / DSM 792 / JCM 1419 / LMG 5710 / VKM B-1787): 25 reactions and 58 genes.
The model assigns no subsystems; reactions are grouped by the KEGG pathway of their KEGG reaction, so a group may be only a fragment of its pathway. Arrows are two-way because the pipeline did not curate directions.

reaction | equation | compartment | EC | gene rule | PMID
5-phosphoribosylamine:diphosphate phospho-alpha-D-ribosyltransferase (glutamate-amidating) | H2O + L-glutamine zwitterion + 5-phosphoribosyl diphosphate <=> diphosphate(3-) + 5-phosphonato-D-ribosylaminium(1-) + L-glutamate | intracellular | 2.4.2.14 | CA_C1392 or MetaCyc_GJIH_2931_MONOMER or MetaCyc_GJIH_1441_MONOMER | -
hydrogen-carbonate:L-glutamine amido-ligase (ADP-forming, carbamate-phosphorylating) | H2O + 2 ATP + L-glutamine zwitterion + bicarbonate <=> 2 H(+) + carbamoyl phosphate(2-) + 2 ADP + L-glutamate + phosphate | intracellular | 6.3.5.5 | CA_C2189 or CA_C2644 or CA_C2645 or MetaCyc_GJIH_2238_MONOMER or MetaCyc_GJIH_2699_MONOMER or MetaCyc_GJIH_2700_MONOMER | -
carbamoyl-phosphate:L-aspartate carbamoyltransferase | H(+) + N-carbamoyl-L-aspartate(2-) + phosphate <=> carbamoyl phosphate(2-) + L-aspartate(1-) | intracellular | 2.1.3.2 | CA_C2653 or CA_C2654 or MetaCyc_GJIH_2708_MONOMER or MetaCyc_GJIH_2709_MONOMER | -
IMP:L-aspartate ligase (GDP-forming) | H(+) + IMP(2-) + L-aspartate(1-) + GTP <=> 2 H(+) + GDP(2-) + N(6)-(1,2-dicarboxylatoethyl)-AMP(4-) + phosphate | intracellular | 6.3.4.4 | CA_C3593 or MetaCyc_GJIH_3698_MONOMER | -
N6-(1,2-dicarboxyethyl)AMP AMP-lyase (fumarate-forming) | AMP + fumarate(2-) <=> N(6)-(1,2-dicarboxylatoethyl)-AMP(4-) | intracellular | 4.3.2.2 | CA_C1821 or MetaCyc_GJIH_1870_MONOMER | -
L-aspartate:L-glutamine amido-ligase (AMP-forming) | H2O + ATP + L-glutamine zwitterion + L-aspartate(1-) <=> H(+) + diphosphate(3-) + AMP + L-asparagine zwitterion + L-glutamate | intracellular | 6.3.5.4 | CA_C2243 or CA_C2249 or CA_C1714 or CA_C0764 or CA_C1673 or CA_C1674 or MetaCyc_GJIH_2292_MONOMER or MetaCyc_GJIH_2298_MONOMER | -
L-Asparagine amidohydrolase | NH4(+) + L-aspartate(1-) <=> L-asparagine zwitterion + H2O | intracellular | 3.5.1.1, 3.5.1.38, 3.5.5.4 | CA_C1714 or CA_C2243 or CA_C2249 or MetaCyc_GJIH_1763_MONOMER | -
L-aspartate:ammonia ligase (AMP-forming) | H(+) + diphosphate(3-) + AMP + L-asparagine zwitterion <=> NH4(+) + ATP + L-aspartate(1-) | intracellular | 6.3.1.1, 6.3.5.4 | CA_C1714 or CA_C2243 or CA_C2249 or MetaCyc_GJIH_2292_MONOMER or MetaCyc_GJIH_2298_MONOMER | -
L-Aspartic acid:oxygen oxidoreductase (deaminating) | H2O + dioxygen + L-aspartate(1-) <=> NH4(+) + hydrogen peroxide + oxaloacetate | intracellular | 1.4.3.15, 1.4.3.16, 1.4.3.2 | CA_C1024 | -
L-Aspartate ammonia-lyase | NH4(+) + fumarate(2-) <=> L-aspartate(1-) | intracellular | 3.5.1.38, 4.3.1.1 | CA_C0274 or CA_C1652 or MetaCyc_GJIH_300_MONOMER or MetaCyc_GJIH_1701_MONOMER | -
L-Aspartate:2-oxoglutarate aminotransferase | oxaloacetate + L-glutamate <=> 2-oxoglutarate + L-aspartate(1-) | intracellular | 2.6.1.1 | CA_C1001 or CA_C1819 or CA_C2832 or MetaCyc_GJIH_243_MONOMER or MetaCyc_GJIH_1048_MONOMER or MetaCyc_GJIH_1868_MONOMER or MetaCyc_GJIH_2911_MONOMER | -
L-Glutamate:NADP+ oxidoreductase (transaminating) | H(+) + 2-oxoglutarate + L-glutamine zwitterion + NADPH <=> NADP(+) + 2 L-glutamate | intracellular | 1.4.1.13 | CA_C0764 or CA_C1673 or CA_C1674 or CA_C0737 or CA_C1001 or CA_C1819 or CA_C2832 or CA_C2243 or CA_C2249 or MetaCyc_GJIH_1723_MONOMER | -
L-glutamate:NAD+ oxidoreductase (transaminating) | H(+) + NADH(2-) + 2-oxoglutarate + L-glutamine zwitterion <=> NAD(+) + 2 L-glutamate | intracellular | 1.4.1.14 | CA_C0764 or CA_C1673 or CA_C1674 or CA_C0737 or CA_C1001 or CA_C1819 or CA_C2832 or CA_C2243 or CA_C2249 or MetaCyc_GJIH_1722_MONOMER | -
L-Glutamate:NADP+ oxidoreductase (deaminating) | H2O + NADP(+) + L-glutamate <=> H(+) + NH4(+) + 2-oxoglutarate + NADPH | intracellular | 1.4.1.13, 1.4.1.2, 1.4.1.3, 1.4.1.4 | CA_C0737 or CA_C0764 or CA_C1001 or CA_C1673 or CA_C1674 or CA_C1819 or CA_C2832 or MetaCyc_GJIH_1723_MONOMER or MetaCyc_GJIH_780_MONOMER | -
4-aminobutanoate:2-oxoglutarate aminotransferase | 4-oxobutanoate + L-glutamate <=> 4-aminobutanoate + 2-oxoglutarate | intracellular | 2.6.1.19 | CA_C0368 or CA_C1427 or MetaCyc_GJIH_1476_MONOMER or MetaCyc_GJIH_409_MONOMER | -
4-aminobutyrate transaminase (pyruvate dependent) | 4-oxobutanoate + L-alanine zwitterion <=> 4-aminobutanoate + pyruvate | intracellular | 2.6.1.-, 2.6.1.96 | CA_C0368 or CA_C1427 | -
L-Alanine:2-oxoglutarate aminotransferase | pyruvate + L-glutamate <=> 2-oxoglutarate + L-alanine zwitterion | intracellular | 2.6.1.2 | CA_C1001 or CA_C1819 or CA_C2832 | -
L-glutamate:NAD+ oxidoreductase (deaminating) | H2O + NAD(+) + L-glutamate <=> H(+) + NADH(2-) + NH4(+) + 2-oxoglutarate | intracellular | 1.4.1.2, 1.4.1.3, 1.4.1.4 | CA_C0737 or CA_C0764 or CA_C1001 or CA_C1673 or CA_C1674 or CA_C1819 or CA_C2832 or MetaCyc_GJIH_780_MONOMER | -
Succinate-semialdehyde:NAD+ oxidoreductase | 2 H(+) + NADH(2-) + succinate(2-) <=> 4-oxobutanoate + H2O + NAD(+) | intracellular | 1.2.1.16, 1.2.1.24 | MetaCyc_GJIH_3762_MONOMER | -
Succinate-semialdehyde:NADP+ oxidoreductase | 2 H(+) + succinate(2-) + NADPH <=> 4-oxobutanoate + H2O + NADP(+) | intracellular | 1.2.1.16, 1.2.1.79 | MetaCyc_GJIH_3762_MONOMER | -
L-Glutamate:ammonia ligase (ADP-forming) | H(+) + L-glutamine zwitterion + ADP + phosphate <=> NH4(+) + ATP + L-glutamate | intracellular | 6.3.1.2 | CA_C2658 or MetaCyc_GJIH_2713_MONOMER | -
L-glutamine:D-fructose-6-phosphate isomerase (deaminating) | L-glutamine zwitterion + beta-D-fructofuranose 6-phosphate(2-) <=> 2-ammonio-2-deoxy-D-glucopyranose 6-phosphate(1-) + L-glutamate | intracellular | 2.6.1.16 | CA_C0158 or CA_C0187 or CA_C0284 or MetaCyc_GJIH_180_MONOMER | -
L-Glutamine amidohydrolase | H2O + L-glutamine zwitterion <=> NH4(+) + L-glutamate | intracellular | 1.4.1.13, 1.4.7.1, 3.5.1.2, 3.5.1.38, 4.3.3.6, 6.3.5.4, 6.3.5.5 | CA_C2658 or MetaCyc_GJIH_635_MONOMER or MetaCyc_GJIH_1723_MONOMER or MetaCyc_GJIH_2292_MONOMER or MetaCyc_GJIH_2298_MONOMER or MetaCyc_GJIH_2238_MONOMER or MetaCyc_GJIH_2699_MONOMER or MetaCyc_GJIH_2700_MONOMER | -
L-Citrulline:L-aspartate ligase (AMP-forming) | H(+) + diphosphate(3-) + AMP + (N(omega)-L-arginino)succinate(1-) <=> L-citrulline zwitterion + ATP + L-aspartate(1-) | intracellular | 6.3.4.5 | CA_C0973 or MetaCyc_GJIH_1020_MONOMER | -
2-(Nomega-L-arginino)succinate arginine-lyase (fumarate-forming) | L-argininium(1+) + fumarate(2-) <=> (N(omega)-L-arginino)succinate(1-) | intracellular | 4.3.2.1 | CA_C0974 or MetaCyc_GJIH_1021_MONOMER | -

Subsystem: Alanine, aspartate and glutamate metabolism